Organism: Mus musculus
Category: Metabolic

## Description
A triglyceride (TG, triacylglycerol, TAG, or triacylglyceride) is an ester derived from glycerol and three fatty acids. Triglycerides are the main constituents of body fat in humans and other animals, as well as vegetable fat. They are also present in the blood to enable the bidirectional transference of adipose fat and blood glucose from the liver, and are a major component of human skin oils (Wikipedia). De novo biosynthesis of triglycerides is also known as the phosphatidic acid pathway, and it is mainly associated with the liver and adipose tissue. All membrane-localized enzymes are coloured dark green in the image. First, dihydroxyacetone phosphate (or glycerone phosphate) from glycolysis is used by the cytosolic enzyme glycerol-3-phosphate dehydrogenase [NAD(+)] to synthesize sn-glycerol 3-phosphate. Second, the mitochondrial outer membrane enzyme glycerol-3-phosphate acyltransferase esterifies an acyl-group to the sn-1 position of sn-glycerol 3-phosphate to form 1-acyl-sn-glycerol 3-phosphate (lysophosphatidic acid or LPA). The next three steps are localized to the endoplasmic reticulum membrane. The enzyme 1-acyl-sn-glycerol-3-phosphate acyltransferase converts LPA into phosphatidic acid (1,2-diacyl-sn-glycerol 3-phosphate) by esterifying an acyl-group to the sn-2 position of the glycerol backbone. Next, magnesium-dependent phosphatidate phosphatase catalyzes the conversion of phosphatidic acid into diacylglycerol. Last, the enzyme diacylglycerol O-acyltransferase synthesizes triacylglycerol from diacylglycerol and a fatty acyl-CoA.

## Steps
1. NADH + Dihydroxyacetone phosphate + Hydrogen Ion => NAD + Glycerol 3-phosphate; enzyme: Glycerol-3-phosphate dehydrogenase [NAD(+)], cytoplasmic (Gpd1)
2. Pentadecanoyl-CoA + Glycerol 3-phosphate => Coenzyme A + LPA(15:0/0:0); enzyme: Glycerol-3-phosphate acyltransferase 1, mitochondrial (Gpam)
3. Transport: LPA(15:0/0:0) [Mitochondrial Outer Membrane] => LPA(15:0/0:0) [Endoplasmic Reticulum Membrane]
4. LPA(15:0/0:0) + Eicosadienoyl-CoA => Coenzyme A + PA(15:0/20:2(11Z,14Z)); enzyme: 1-acyl-sn-glycerol-3-phosphate acyltransferase beta (Agpat2)
5. Water + PA(15:0/20:2(11Z,14Z)) => DG(15:0/20:2(11Z,14Z)/0:0) + Phosphate; enzyme: Phosphatidate phosphatase LPIN1 (Lpin1)
6. DG(15:0/20:2(11Z,14Z)/0:0) + Docosadienoyl-CoA => Coenzyme A + TG(15:0/20:2(11Z,14Z)/22:2(13Z,16Z)); enzyme: Diacylglycerol O-acyltransferase 1 (Dgat1)

## Linked pathways
Glycolysis via Dihydroxyacetone phosphate

## Proteins
Diacylglycerol O-acyltransferase 1 (Dgat1, Q9Z2A7); Glycerol-3-phosphate acyltransferase 1, mitochondrial (Gpam, Q61586); Phosphatidate phosphatase LPIN1 (Lpin1, Q91ZP3); 1-acyl-sn-glycerol-3-phosphate acyltransferase beta (Agpat2, Q8K3K7); Glycerol-3-phosphate dehydrogenase [NAD(+)], cytoplasmic (Gpd1, P13707)

## Metabolites
Coenzyme A; DG(15:0/20:2(11Z,14Z)/0:0); Dihydroxyacetone phosphate; Docosadienoyl-CoA; Eicosadienoyl-CoA; Glycerol 3-phosphate; Hydrogen Ion; LPA(15:0/0:0); NAD; NADH; PA(15:0/20:2(11Z,14Z)); Pentadecanoyl-CoA; Phosphate; TG(15:0/20:2(11Z,14Z)/22:2(13Z,16Z)); Water

Pathway: De Novo Triacylglycerol Biosynthesis TG(15:0/20:2(11Z,14Z)/22:2(13Z,16Z)) (SMP0065010, PW066020)